Citric Acid Cycle in Asaia bogorensis NBRC 16594
Subsystem of KBase model GCF_001547995.1, a genome-scale metabolic model of Asaia bogorensis NBRC 16594. It holds 3 reactions and 3 genes.
The model file names no subsystems; reactions are grouped by the subsystem or pathway that their identifiers have in BiGG, VMH, KEGG or MetaCyc, so a group may be only a fragment of its pathway.

reaction | equation | compartment | EC | gene rule | PMID
fumarate reductase | Fumarate + 2-Demethylmenaquinol 8 ⇌ Succinate + 2-Demethylmenaquinone 8 | cytosol | 1.3.99.1 | sdhA or (Asbog_RS01830 and sdhA) | -
fumarate reductase | Fumarate + Menaquinol 8 ⇌ Succinate + Menaquinone 8 | cytosol | 1.3.99.1 | sdhA or (Asbog_RS01830 and sdhA) | -
Malate dehydrogenase (menaquinone 8 as acceptor) | L-Malate + Menaquinone 8 → Oxaloacetate + Menaquinol 8 | cytosol | 1.1.99.16 | mqo | -